Biosynthesis of secondary metabolites - Pseudomonas syringae CC1557 (part 3 of 3)
KEGG pathway psyr01110
Organism: Pseudomonas syringae CC1557 (Prokaryotes > Bacteria > other Gammaproteobacteria > Pseudomonas)
Genes are placed on KEGG's reference pathway by orthology. The organism may not use every step.

## Further reactions
  L-Ornithine <=> Putrescine. L-Ornithine <=> Putrescine + CO2 (R00670, EC 4.1.1.17). Catalysed by ornithine decarboxylase: N018_03965.
  S-Adenosylmethioninamine + Putrescine <=> Spermidine. S-Adenosylmethioninamine + Putrescine <=> 5'-Methylthioadenosine + Spermidine (R01920, EC 2.5.1.16). Catalysed by spermidine synthase: N018_08695.
  sn-Glycerol 3-phosphate <=> Glycerone phosphate. sn-Glycerol 3-phosphate + NAD+ <=> Glycerone phosphate + NADH + H+ (R00842, EC 1.1.1.94). Catalysed by glycerol-3-phosphate dehydrogenase (NAD(P)+): N018_09435.
  sn-Glycerol 3-phosphate <=> Glycerone phosphate. sn-Glycerol 3-phosphate + NADP+ <=> Glycerone phosphate + NADPH + H+ (R00844, EC 1.1.1.94). Catalysed by glycerol-3-phosphate dehydrogenase (NAD(P)+): N018_09435.
  sn-Glycerol 3-phosphate <=> Glycerone phosphate. sn-Glycerol 3-phosphate + FAD <=> Glycerone phosphate + FADH2 (R00848, EC 1.1.5.3). Catalysed by glycerol-3-phosphate dehydrogenase: glpD (N018_05980).
  sn-Glycerol 3-phosphate <=> 1-Acyl-sn-glycerol 3-phosphate. sn-Glycerol 3-phosphate + Acyl-CoA <=> 1-Acyl-sn-glycerol 3-phosphate + CoA (R00851, EC 2.3.1.15). Catalysed by glycerol-3-phosphate O-acyltransferase: N018_19055.
  sn-Glycerol 3-phosphate <=> 1-Acyl-sn-glycerol 3-phosphate. Acyl phosphate + sn-Glycerol 3-phosphate <=> 1-Acyl-sn-glycerol 3-phosphate + Orthophosphate (R12241, EC 2.3.1.275). Catalysed by acyl phosphate:glycerol-3-phosphate acyltransferase: N018_02555.
  D-Ribulose 5-phosphate <=> D-Xylulose 5-phosphate (R01529, EC 5.1.3.1). Catalysed by ribulose-phosphate 3-epimerase: N018_02680.
  2-Polyprenyl-6-methoxyphenol <=> 2-Polyprenyl-6-methoxy-1,4-benzoquinone. 2-Polyprenyl-6-methoxyphenol + Oxygen <=> 2-Polyprenyl-6-methoxy-1,4-benzoquinone + H2O (R08773, EC 1.14.13.-). Catalysed by 2-octaprenyl-6-methoxyphenol hydroxylase: N018_24105.
  2-Polyprenyl-6-methoxy-1,4-benzoquinone <=> 2-Polyprenyl-3-methyl-6-methoxy-1,4-benzoquinone. 2-Polyprenyl-6-methoxy-1,4-benzoquinone + S-Adenosyl-L-methionine <=> 2-Polyprenyl-3-methyl-6-methoxy-1,4-benzoquinone + S-Adenosyl-L-homocysteine (R08774). Catalysed by demethylmenaquinone methyltransferase / 2-methoxy-6-polyprenyl-1,4-benzoquinol methylase: ubiE.
  2-Polyprenyl-3-methyl-6-methoxy-1,4-benzoquinone <=> 2-Polyprenyl-3-methyl-5-hydroxy-6-methoxy-1,4-benzoquinone. 2-Polyprenyl-3-methyl-6-methoxy-1,4-benzoquinone + Reduced acceptor + Oxygen <=> 2-Polyprenyl-3-methyl-5-hydroxy-6-methoxy-1,4-benzoquinone + Acceptor + H2O (R08775, EC 1.14.13.-). Catalysed by 3-demethoxyubiquinol 3-hydroxylase: N018_02855.
  D-Fructose 1,6-bisphosphate <=> Glycerone phosphate + D-Glyceraldehyde 3-phosphate (R01068, EC 4.1.2.13). Catalysed by fructose-bisphosphate aldolase, class II: N018_01535.
  D-Glyceraldehyde 3-phosphate <=> Glycerone phosphate (R01015, EC 5.3.1.1). Catalysed by triosephosphate isomerase (TIM): N018_04285.
  D-Glyceraldehyde 3-phosphate <=> 3-Phospho-D-glyceroyl phosphate. D-Glyceraldehyde 3-phosphate + Orthophosphate + NAD+ <=> 3-Phospho-D-glyceroyl phosphate + NADH + H+ (R01061, EC 1.2.1.12). Catalysed by glyceraldehyde 3-phosphate dehydrogenase (phosphorylating): N018_08820, gapA (N018_20110).
  D-Glyceraldehyde 3-phosphate + D-Fructose 6-phosphate <=> D-Erythrose 4-phosphate + D-Xylulose 5-phosphate. D-Fructose 6-phosphate + D-Glyceraldehyde 3-phosphate <=> D-Erythrose 4-phosphate + D-Xylulose 5-phosphate (R01067, EC 2.2.1.1). Catalysed by transketolase: N018_01505, N018_05270, N018_05275.
  D-Glyceraldehyde 3-phosphate + Sedoheptulose 7-phosphate <=> D-Xylulose 5-phosphate + D-Ribose 5-phosphate. Sedoheptulose 7-phosphate + D-Glyceraldehyde 3-phosphate <=> D-Ribose 5-phosphate + D-Xylulose 5-phosphate (R01641, EC 2.2.1.1). Catalysed by transketolase: N018_01505, N018_05270, N018_05275.
  D-Ribose 5-phosphate <=> 5-Phospho-alpha-D-ribose 1-diphosphate. ATP + D-Ribose 5-phosphate <=> AMP + 5-Phospho-alpha-D-ribose 1-diphosphate (R01049, EC 2.7.6.1). Catalysed by ribose-phosphate pyrophosphokinase: N018_20935.
  D-Ribose 5-phosphate <=> D-Ribulose 5-phosphate (R01056, EC 5.3.1.6). Catalysed by ribose 5-phosphate isomerase A: N018_01195; ribose 5-phosphate isomerase B: N018_14505.
  D-Glyceraldehyde 3-phosphate + Sedoheptulose 7-phosphate <=> D-Erythrose 4-phosphate + D-Fructose 6-phosphate. Sedoheptulose 7-phosphate + D-Glyceraldehyde 3-phosphate <=> D-Erythrose 4-phosphate + D-Fructose 6-phosphate (R08575, EC 2.2.1.2). Catalysed by transaldolase: N018_08905.
  D-Fructose 6-phosphate <=> D-Fructose 1,6-bisphosphate. D-Fructose 1,6-bisphosphate + H2O <=> D-Fructose 6-phosphate + Orthophosphate (R00762, EC 3.1.3.11). Catalysed by fructose-1,6-bisphosphatase I: N018_23915.
  L-2-Aminoadipate <=> 2-Oxoadipate. L-2-Aminoadipate + 2-Oxoglutarate <=> 2-Oxoadipate + L-Glutamate (R01939, EC 2.6.1.39). Catalysed by 2-aminoadipate transaminase: N018_08580.
  2-Oxoadipate <=> Glutaryl-CoA. 2-Oxoadipate + CoA + NAD+ <=> Glutaryl-CoA + CO2 + NADH + H+ (R01933, EC 1.2.1.-). Catalysed by dihydrolipoyl dehydrogenase: N018_09385; 2-oxoglutarate dehydrogenase E2 component (dihydrolipoamide succinyltransferase): N018_09380.
  Glutaryl-CoA <=> Crotonoyl-CoA. Glutaryl-CoA + Electron-transferring flavoprotein <=> Crotonoyl-CoA + Reduced electron-transferring flavoprotein + CO2 (R02488, EC 1.3.8.6). Catalysed by glutaryl-CoA dehydrogenase: N018_25320.
  Indole <=> L-Tryptophan. L-Serine + Indole <=> L-Tryptophan + H2O (R00674, EC 4.2.1.20). Catalysed by tryptophan synthase alpha chain: trpA; tryptophan synthase beta chain: N018_00150.
  S-Adenosyl-L-methionine <=> S-Adenosylmethioninamine. S-Adenosyl-L-methionine + H+ <=> S-Adenosylmethioninamine + CO2 (R00178, EC 4.1.1.50). Catalysed by S-adenosylmethionine decarboxylase: N018_02850.
  Shikimate <=> 3-Dehydroshikimate. Shikimate + NAD+ <=> 3-Dehydroshikimate + NADH + H+ (R06847, EC 1.1.1.24). Catalysed by quinate/shikimate dehydrogenase (NAD+): N018_09990.
  Urea <=> Urea-1-carboxylate. ATP + Urea + HCO3- <=> ADP + Orthophosphate + Urea-1-carboxylate (R00774, EC 6.3.4.6). Catalysed by urea/guanidine carboxylase: N018_05605, N018_13650.
  Urea-1-carboxylate <=> CO2. Urea-1-carboxylate + H2O <=> 2 CO2 + 2 Ammonia (R00005, EC 3.5.1.54). Catalysed by allophanate hydrolase: N018_05600, N018_19800.
  L-Arginine <=> L-Citrulline. L-Arginine + H2O <=> L-Citrulline + Ammonia (R00552, EC 3.5.3.6). Catalysed by arginine deiminase: N018_14240.
  L-Arginine <=> Agmatine. L-Arginine <=> Agmatine + CO2 (R00566, EC 4.1.1.19). Catalysed by arginine decarboxylase: N018_22705.
  Agmatine <=> N-Carbamoylputrescine. Agmatine + H2O <=> N-Carbamoylputrescine + Ammonia (R01416, EC 3.5.3.12). Catalysed by agmatine deiminase: N018_24910.
  Propanoyl-CoA <=> (S)-Methylmalonyl-CoA. ATP + Propanoyl-CoA + HCO3- <=> ADP + Orthophosphate + (S)-Methylmalonyl-CoA (R01859, EC 6.4.1.3). Catalysed by acetyl-CoA/propionyl-CoA/long-chain acyl-CoA carboxylase, biotin carboxylase, biotin carboxyl carrier protein: N018_23615.
  Prephenate <=> 3-(4-Hydroxyphenyl)pyruvate. Prephenate + NAD+ <=> 3-(4-Hydroxyphenyl)pyruvate + CO2 + NADH + H+ (R01728, EC 1.3.1.12). Catalysed by cyclohexadieny/prephenate dehydrogenase / 3-phosphoshikimate 1-carboxyvinyltransferase: N018_07200.
  Isocitrate <=> Oxalosuccinate. Isocitrate + NADP+ <=> Oxalosuccinate + NADPH + H+ (R01899, EC 1.1.1.42). Catalysed by isocitrate dehydrogenase: N018_16015.
  Oxalosuccinate <=> 2-Oxoglutarate. Oxalosuccinate <=> 2-Oxoglutarate + CO2 (R00268, EC 1.1.1.42). Catalysed by isocitrate dehydrogenase: N018_16015.
  (S)-Malate <=> Oxaloacetate. (S)-Malate + Quinone <=> Oxaloacetate + Hydroquinone (R00361, EC 1.1.5.4). Catalysed by malate dehydrogenase (quinone): N018_15375, N018_20770.
  (S)-Malate <=> Fumarate. (S)-Malate <=> Fumarate + H2O (R01082, EC 4.2.1.2). Catalysed by fumarate hydratase, class I: N018_04985; fumarate hydratase, class II: fumC (N018_07115).
  D-Glucose 1-phosphate <=> alpha-D-Glucose 6-phosphate (R00959, EC 5.4.2.2). Catalysed by phosphoglucomutase: N018_11960; phosphomannomutase / phosphoglucomutase: N018_00520.
  alpha-D-Glucose 6-phosphate <=> beta-D-Glucose 6-phosphate (R02739, EC 5.1.3.15, 5.3.1.9). Catalysed by glucose-6-phosphate 1-epimerase: N018_25470; glucose-6-phosphate isomerase: N018_21560.
  beta-D-Glucose 6-phosphate <=> D-Glucono-1,5-lactone 6-phosphate. beta-D-Glucose 6-phosphate + NADP+ <=> D-Glucono-1,5-lactone 6-phosphate + NADPH + H+ (R02736, EC 1.1.1.363, 1.1.1.49). Catalysed by glucose-6-phosphate 1-dehydrogenase: N018_11615, N018_20050.
  D-Glucono-1,5-lactone 6-phosphate <=> 6-Phospho-D-gluconate. D-Glucono-1,5-lactone 6-phosphate + H2O <=> 6-Phospho-D-gluconate (R02035, EC 3.1.1.31). Catalysed by 6-phosphogluconolactonase: N018_20045; 6-phosphogluconolactonase: N018_14810, N018_17730.
  6-Phospho-D-gluconate <=> D-Ribulose 5-phosphate. 6-Phospho-D-gluconate + NADP+ <=> D-Ribulose 5-phosphate + CO2 + NADPH + H+ (R01528, EC 1.1.1.44). Catalysed by 6-phosphogluconate dehydrogenase: N018_11610.
  6-Phospho-D-gluconate <=> D-Ribulose 5-phosphate. 6-Phospho-D-gluconate + NAD+ <=> D-Ribulose 5-phosphate + CO2 + NADH + H+ (R10221, EC 1.1.1.343). Catalysed by 6-phosphogluconate dehydrogenase: N018_11610.
  beta-D-Glucose 6-phosphate <=> D-Glucono-1,5-lactone 6-phosphate. beta-D-Glucose 6-phosphate + NAD+ <=> D-Glucono-1,5-lactone 6-phosphate + NADH + H+ (R10907, EC 1.1.1.363). Catalysed by glucose-6-phosphate 1-dehydrogenase: N018_11615, N018_20050.
  alpha-D-Glucose 6-phosphate <=> beta-D-Fructose 6-phosphate (R02740, EC 5.3.1.9). Catalysed by glucose-6-phosphate isomerase: N018_21560.
  alpha-D-Glucose 6-phosphate <=> D-Fructose 6-phosphate (R13199, EC 5.3.1.9). Catalysed by glucose-6-phosphate isomerase: N018_21560.
  D-Glucose 1-phosphate <=> D-Glucose 6-phosphate (R08639, EC 5.4.2.2). Catalysed by phosphoglucomutase: N018_11960; phosphomannomutase / phosphoglucomutase: N018_00520.
  D-Glucose 6-phosphate <=> D-Glucose. ATP + D-Glucose <=> ADP + D-Glucose 6-phosphate (R00299, EC 2.7.1.2). Catalysed by glucokinase: N018_20100.
  D-Glucono-1,5-lactone <=> D-Gluconic acid. D-Glucono-1,5-lactone + H2O <=> D-Gluconic acid (R01519, EC 3.1.1.17). Catalysed by gluconolactonase: N018_10360, N018_19870, N018_21850.
  D-Gluconic acid <=> 6-Phospho-D-gluconate. ATP + D-Gluconic acid <=> ADP + 6-Phospho-D-gluconate (R01737, EC 2.7.1.12). Catalysed by gluconokinase: N018_16750.
  D-Glucose <=> D-Glucono-1,5-lactone. D-Glucose + Ubiquinone <=> D-Glucono-1,5-lactone + Ubiquinol (R06620, EC 1.1.5.2). Catalysed by quinoprotein glucose dehydrogenase: N018_14495.
  D-Glucose 6-phosphate <=> D-Fructose 6-phosphate (R00771, EC 5.3.1.9). Catalysed by glucose-6-phosphate isomerase: N018_21560.
  1D-myo-Inositol 3-phosphate <=> myo-Inositol. 1D-myo-Inositol 3-phosphate + H2O <=> myo-Inositol + Orthophosphate (R01187, EC 3.1.3.25). Catalysed by myo-inositol-1(or 4)-monophosphatase: N018_03190, N018_19530.
  myo-Inositol <=> 2,4,6/3,5-Pentahydroxycyclohexanone. myo-Inositol + NAD+ <=> 2,4,6/3,5-Pentahydroxycyclohexanone + NADH + H+ (R01183, EC 1.1.1.18). Catalysed by myo-inositol 2-dehydrogenase / D-chiro-inositol 1-dehydrogenase: N018_16400.
  Starch <=> D-Glucose 1-phosphate. Starch + Orthophosphate <=> Amylose + D-Glucose 1-phosphate (R02111, EC 2.4.1.1). Catalysed by glycogen phosphorylase: N018_23900; 4-alpha-glucanotransferase: N018_11585.
  Starch <=> Maltose + Dextrin. Starch <=> Dextrin + Maltose (R02112, EC 3.2.1.1). Catalysed by alpha-amylase: N018_10220; maltose alpha-D-glucosyltransferase / alpha-amylase: N018_14825.
  Maltodextrin <=> Maltose. Maltodextrin + H2O <=> Maltose (R11262, EC 3.2.1.1). Catalysed by alpha-amylase: N018_10220; maltose alpha-D-glucosyltransferase / alpha-amylase: N018_14825.
  L-Homoserine <=> O-Succinyl-L-homoserine. Succinyl-CoA + L-Homoserine <=> CoA + O-Succinyl-L-homoserine (R01777, EC 2.3.1.46). Catalysed by homoserine O-acetyltransferase/O-succinyltransferase: N018_07765, metX (N018_23745).
  Succinate <=> Succinyl-CoA. ATP + Succinate + CoA <=> ADP + Orthophosphate + Succinyl-CoA (R00405, EC 6.2.1.5). Catalysed by succinyl-CoA synthetase alpha subunit: N018_09395; succinyl-CoA synthetase beta subunit: sucC (N018_09390).
  Succinate <=> Fumarate. Quinone + Succinate <=> Hydroquinone + Fumarate (R02164, EC 1.3.5.1). Catalysed by succinate dehydrogenase flavoprotein subunit: sdhA (N018_09365); succinate dehydrogenase iron-sulfur subunit: sdhB (N018_09370); succinate dehydrogenase cytochrome b subunit: N018_09355; succinate dehydrogenase membrane anchor subunit: N018_09360.
  Succinate <=> Succinyl-CoA. Succinyl-CoA + Acetate <=> Acetyl-CoA + Succinate (R10343, EC 2.8.3.18). Catalysed by succinyl-CoA:acetate CoA-transferase: N018_25345.
  L-Threonine <=> Glycine. L-Threonine <=> Glycine + Acetaldehyde (R00751, EC 4.1.2.48). Catalysed by threonine aldolase: N018_01635, N018_07635, N018_20745.
  L-Threonine <=> 2-Oxobutanoate. L-Threonine <=> 2-Oxobutanoate + Ammonia (R00996, EC 4.3.1.19). Catalysed by threonine dehydratase: N018_01200, N018_17905.
  Penicillin <=> 6-Aminopenicillanate. Penicillin + H2O <=> Carboxylate + 6-Aminopenicillanate (R02170, EC 3.5.1.11). Catalysed by penicillin G amidase: N018_01140.
  Fe-coproporphyrin III <=> Coproporphyrin III. Fe-coproporphyrin III + 2 H+ <=> Coproporphyrin III + Fe2+ (R11329, EC 4.99.1.9). Catalysed by protoporphyrin/coproporphyrin ferrochelatase: N018_20815.
  Aminofructose 6-phosphate <=> Iminoerythrose 4-phosphate. Aminofructose 6-phosphate + D-Ribose 5-phosphate <=> Iminoerythrose 4-phosphate + Sedoheptulose 7-phosphate (R06590, EC 2.2.1.1). Catalysed by transketolase: N018_01505, N018_05270, N018_05275.
  AMP <=> ADP. ATP + AMP <=> 2 ADP (R00127, EC 2.7.4.3). Catalysed by adenylate kinase: N018_19100.
  IMP <=> 1-(5'-Phosphoribosyl)-5-formamido-4-imidazolecarboxamide. IMP + H2O <=> 1-(5'-Phosphoribosyl)-5-formamido-4-imidazolecarboxamide (R01127, EC 3.5.4.10). Catalysed by phosphoribosylaminoimidazolecarboxamide formyltransferase / IMP cyclohydrolase: purH (N018_22830).
  IMP <=> Xanthosine 5'-phosphate. IMP + NAD+ + H2O <=> Xanthosine 5'-phosphate + NADH + H+ (R01130, EC 1.1.1.205). Catalysed by IMP dehydrogenase: N018_19390.
  Xanthosine 5'-phosphate <=> Xanthine. Xanthosine 5'-phosphate + Diphosphate <=> Xanthine + 5-Phospho-alpha-D-ribose 1-diphosphate (R02142, EC 2.4.2.22, 2.4.2.8). Catalysed by hypoxanthine phosphoribosyltransferase: N018_20800; xanthine phosphoribosyltransferase: N018_00390.
  Xanthosine 5'-phosphate <=> Xanthosine. Xanthosine 5'-phosphate + H2O <=> Xanthosine + Orthophosphate (R02719, EC 3.1.3.5). Catalysed by 5'-nucleotidase: N018_09645; 5'/3'-nucleotidase: N018_18850.
  Xanthosine <=> Xanthine. Xanthosine + Orthophosphate <=> Xanthine + alpha-D-Ribose 1-phosphate (R02297, EC 2.4.2.1). Catalysed by purine/pyrimidine-nucleoside phosphorylase: N018_08530.
  L-Asparagine <=> L-Aspartate. L-Asparagine + H2O <=> L-Aspartate + Ammonia (R00485, EC 3.5.1.1). Catalysed by L-asparaginase: N018_25515.
  Sulfate <=> Adenylyl sulfate. ATP + Sulfate <=> Diphosphate + Adenylyl sulfate (R00529, EC 2.7.7.4). Catalysed by bifunctional enzyme CysN/CysC: N018_04580; sulfate adenylyltransferase subunit 2: N018_04575.
  L-Asparagine <=> L-Aspartate. ATP + L-Aspartate + L-Glutamine + H2O <=> AMP + Diphosphate + L-Asparagine + L-Glutamate (R00578, EC 6.3.5.4). Catalysed by asparagine synthase (glutamine-hydrolysing): N018_06715.
  N-Acetylornithine <=> L-Ornithine. N-Acetylornithine + H2O <=> Acetate + L-Ornithine (R00669, EC 3.5.1.16). Catalysed by acetylornithine deacetylase: N018_00660, N018_00920, N018_24440.
  Ethanol <=> Acetaldehyde. Ethanol + NADP+ <=> Acetaldehyde + NADPH + H+ (R00746, EC 1.1.1.2). Catalysed by alcohol dehydrogenase (NADP+): N018_09290, N018_15140.
  Ethanol <=> Acetaldehyde. Ethanol + NAD+ <=> Acetaldehyde + NADH + H+ (R00754, EC 1.1.1.1). Catalysed by S-(hydroxymethyl)glutathione dehydrogenase / alcohol dehydrogenase: N018_18870; alcohol dehydrogenase, propanol-preferring: N018_14285; alcohol dehydrogenase: N018_05215.
  5-Phosphoribosylamine <=> 5-Phospho-alpha-D-ribose 1-diphosphate. 5-Phosphoribosylamine + Diphosphate + L-Glutamate <=> L-Glutamine + 5-Phospho-alpha-D-ribose 1-diphosphate + H2O (R01072, EC 2.4.2.14). Catalysed by amidophosphoribosyltransferase: N018_17940.
  L-Leucine <=> 4-Methyl-2-oxopentanoate. L-Leucine + 2-Oxoglutarate <=> 4-Methyl-2-oxopentanoate + L-Glutamate (R01090, EC 2.6.1.42). Catalysed by branched-chain amino acid aminotransferase: N018_19910.
  Butanoyl-CoA <=> Crotonoyl-CoA. Butanoyl-CoA + FAD <=> FADH2 + Crotonoyl-CoA (R01175, EC 1.3.8.7). Catalysed by acyl-CoA dehydrogenase: N018_14900.
  alpha-D-Glucose <=> beta-D-Glucose (R01602, EC 5.1.3.3). Catalysed by aldose 1-epimerase: N018_15545, N018_21175.
  beta-D-Glucose <=> beta-D-Glucose 6-phosphate. ATP + beta-D-Glucose <=> ADP + beta-D-Glucose 6-phosphate (R01600, EC 2.7.1.2). Catalysed by glucokinase: N018_20100.
  Apo-[acyl-carrier protein] <=> Acyl-carrier protein. CoA + Apo-[acyl-carrier protein] <=> Adenosine 3',5'-bisphosphate + Acyl-carrier protein (R01625, EC 2.7.8.7). Catalysed by enterobactin synthetase component D / holo-[acyl-carrier protein] synthase: N018_06840.
  alpha-D-Glucose <=> alpha-D-Glucose 6-phosphate. ATP + alpha-D-Glucose <=> ADP + alpha-D-Glucose 6-phosphate (R01786, EC 2.7.1.2). Catalysed by glucokinase: N018_20100.
  (S)-3-Hydroxybutanoyl-CoA <=> Acetoacetyl-CoA. (S)-3-Hydroxybutanoyl-CoA + NAD+ <=> Acetoacetyl-CoA + NADH + H+ (R01975, EC 1.1.1.35). Catalysed by 3-hydroxyacyl-CoA dehydrogenase / enoyl-CoA hydratase / 3-hydroxybutyryl-CoA epimerase / enoyl-CoA isomerase: fadB (N018_16510).
  N-Acetylornithine <=> N-Acetyl-L-glutamate 5-semialdehyde. N-Acetylornithine + 2-Oxoglutarate <=> N-Acetyl-L-glutamate 5-semialdehyde + L-Glutamate (R02283, EC 2.6.1.11). Catalysed by acetylornithine/N-succinyldiaminopimelate aminotransferase: N018_15600.
  Prunasin <=> Mandelonitrile. Prunasin + H2O <=> Mandelonitrile + D-Glucose (R02558, EC 3.2.1.21). Catalysed by beta-glucosidase: N018_05185, N018_11360, N018_15835, N018_17370.
  Prunasin <=> Amygdalin. Prunasin + D-Glucose <=> Amygdalin + H2O (R02985, EC 3.2.1.21). Catalysed by beta-glucosidase: N018_05185, N018_11360, N018_15835, N018_17370.
  (S)-3-Hydroxybutanoyl-CoA <=> Crotonoyl-CoA. (S)-3-Hydroxybutanoyl-CoA <=> Crotonoyl-CoA + H2O (R03026, EC 4.2.1.17). Catalysed by enoyl-CoA hydratase: N018_08745, N018_11390, N018_15030; 3-hydroxyacyl-CoA dehydrogenase / enoyl-CoA hydratase / 3-hydroxybutyryl-CoA epimerase / enoyl-CoA isomerase: fadB.
  (S)-2-Methylbutanoyl-CoA <=> 2-Methylbut-2-enoyl-CoA. (S)-2-Methylbutanoyl-CoA + Acceptor <=> 2-Methylbut-2-enoyl-CoA + Reduced acceptor (R03172, EC 1.3.8.7). Catalysed by acyl-CoA dehydrogenase: N018_14900.
  (S,S)-Butane-2,3-diol <=> (S)-Acetoin. (S,S)-Butane-2,3-diol + NAD+ <=> (S)-Acetoin + NADH + H+ (R03707, EC 1.1.1.76). Catalysed by meso-butanediol dehydrogenase / (S,S)-butanediol dehydrogenase / diacetyl reductase: N018_21135.
  5-Phosphoribosylamine <=> 5'-Phosphoribosylglycinamide. ATP + 5-Phosphoribosylamine + Glycine <=> ADP + Orthophosphate + 5'-Phosphoribosylglycinamide (R04144, EC 6.3.4.13). Catalysed by phosphoribosylamine---glycine ligase: N018_22835.
  5'-Phosphoribosylglycinamide <=> 5'-Phosphoribosyl-N-formylglycinamide. 10-Formyltetrahydrofolate + 5'-Phosphoribosylglycinamide <=> Tetrahydrofolate + 5'-Phosphoribosyl-N-formylglycinamide (R04325, EC 2.1.2.2). Catalysed by phosphoribosylglycinamide formyltransferase 1: purN (N018_06960).
  5'-Phosphoribosyl-N-formylglycinamide <=> 2-(Formamido)-N1-(5'-phosphoribosyl)acetamidine. ATP + 5'-Phosphoribosyl-N-formylglycinamide + L-Glutamine + H2O <=> ADP + Orthophosphate + 2-(Formamido)-N1-(5'-phosphoribosyl)acetamidine + L-Glutamate (R04463, EC 6.3.5.3). Catalysed by phosphoribosylformylglycinamidine synthase: N018_19345.
  2-(Formamido)-N1-(5'-phosphoribosyl)acetamidine <=> Aminoimidazole ribotide. ATP + 2-(Formamido)-N1-(5'-phosphoribosyl)acetamidine <=> ADP + Orthophosphate + Aminoimidazole ribotide (R04208, EC 6.3.3.1). Catalysed by phosphoribosylformylglycinamidine cyclo-ligase: N018_06965.
  Aminoimidazole ribotide <=> 5-Carboxyamino-1-(5-phospho-D-ribosyl)imidazole. ATP + Aminoimidazole ribotide + HCO3- <=> ADP + Orthophosphate + 5-Carboxyamino-1-(5-phospho-D-ribosyl)imidazole (R07404, EC 6.3.4.18). Catalysed by 5-(carboxyamino)imidazole ribonucleotide synthase: N018_25485.
  5-Carboxyamino-1-(5-phospho-D-ribosyl)imidazole <=> 1-(5-Phospho-D-ribosyl)-5-amino-4-imidazolecarboxylate (R07405, EC 5.4.99.18). Catalysed by 5-(carboxyamino)imidazole ribonucleotide mutase: N018_25490.
  1-(5-Phospho-D-ribosyl)-5-amino-4-imidazolecarboxylate <=> 1-(5'-Phosphoribosyl)-5-amino-4-(N-succinocarboxamide)-imidazole. ATP + 1-(5-Phospho-D-ribosyl)-5-amino-4-imidazolecarboxylate + L-Aspartate <=> ADP + Orthophosphate + 1-(5'-Phosphoribosyl)-5-amino-4-(N-succinocarboxamide)-imidazole (R04591, EC 6.3.2.6). Catalysed by phosphoribosylaminoimidazole-succinocarboxamide synthase: N018_18465.
  1-(5'-Phosphoribosyl)-5-amino-4-(N-succinocarboxamide)-imidazole <=> 1-(5'-Phosphoribosyl)-5-amino-4-imidazolecarboxamide. 1-(5'-Phosphoribosyl)-5-amino-4-(N-succinocarboxamide)-imidazole <=> Fumarate + 1-(5'-Phosphoribosyl)-5-amino-4-imidazolecarboxamide (R04559, EC 4.3.2.2). Catalysed by adenylosuccinate lyase: N018_16045.
  1-(5'-Phosphoribosyl)-5-amino-4-imidazolecarboxamide <=> 1-(5'-Phosphoribosyl)-5-formamido-4-imidazolecarboxamide. 10-Formyltetrahydrofolate + 1-(5'-Phosphoribosyl)-5-amino-4-imidazolecarboxamide <=> Tetrahydrofolate + 1-(5'-Phosphoribosyl)-5-formamido-4-imidazolecarboxamide (R04560, EC 2.1.2.3). Catalysed by phosphoribosylaminoimidazolecarboxamide formyltransferase / IMP cyclohydrolase: purH.
  5'-Phosphoribosylglycinamide <=> 5'-Phosphoribosyl-N-formylglycinamide. Formate + ATP + 5'-Phosphoribosylglycinamide <=> ADP + Orthophosphate + 5'-Phosphoribosyl-N-formylglycinamide (R06974, EC 6.3.1.21). Catalysed by phosphoribosylglycinamide formyltransferase 2: purT (N018_19305).
  (2S,3S)-3-Hydroxy-2-methylbutanoyl-CoA <=> 2-Methylacetoacetyl-CoA. (2S,3S)-3-Hydroxy-2-methylbutanoyl-CoA + NAD+ <=> 2-Methylacetoacetyl-CoA + NADH + H+ (R04203, EC 1.1.1.35). Catalysed by 3-hydroxyacyl-CoA dehydrogenase / enoyl-CoA hydratase / 3-hydroxybutyryl-CoA epimerase / enoyl-CoA isomerase: fadB.
  (2S,3S)-3-Hydroxy-2-methylbutanoyl-CoA <=> 2-Methylbut-2-enoyl-CoA. (2S,3S)-3-Hydroxy-2-methylbutanoyl-CoA <=> 2-Methylbut-2-enoyl-CoA + H2O (R04204, EC 4.2.1.17). Catalysed by enoyl-CoA hydratase: N018_08745, N018_11390, N018_15030; 3-hydroxyacyl-CoA dehydrogenase / enoyl-CoA hydratase / 3-hydroxybutyryl-CoA epimerase / enoyl-CoA isomerase: fadB.
  2-Octaprenyl-6-methoxy-1,4-benzoquinone <=> 2-Octaprenyl-3-methyl-6-methoxy-1,4-benzoquinone. 2-Octaprenyl-6-methoxy-1,4-benzoquinone + S-Adenosyl-L-methionine <=> 2-Octaprenyl-3-methyl-6-methoxy-1,4-benzoquinone + S-Adenosyl-L-homocysteine (R04990). Catalysed by demethylmenaquinone methyltransferase / 2-methoxy-6-polyprenyl-1,4-benzoquinol methylase: ubiE.
  2-Octaprenyl-3-methyl-5-hydroxy-6-methoxy-1,4-benzoquinone <=> Ubiquinone-8. 2-Octaprenyl-3-methyl-5-hydroxy-6-methoxy-1,4-benzoquinone + S-Adenosyl-L-methionine <=> Ubiquinone-8 + S-Adenosyl-L-homocysteine (R05614, EC 2.1.1.64). Catalysed by 2-polyprenyl-6-hydroxyphenyl methylase / 3-demethylubiquinone-9 3-methyltransferase: N018_07170.
  meso-2,3-Butanediol <=> (R)-Acetoin. meso-2,3-Butanediol + NAD+ <=> (R)-Acetoin + NADH + H+ (R10505, EC 1.1.1.-). Catalysed by meso-butanediol dehydrogenase / (S,S)-butanediol dehydrogenase / diacetyl reductase: N018_21135.
  Very-long-chain acyl-CoA <=> Very-long-chain alpha-carboxyacyl-CoA. ATP + Very-long-chain acyl-CoA + HCO3- <=> ADP + Orthophosphate + Very-long-chain alpha-carboxyacyl-CoA (R13256, EC 6.4.1.-). Catalysed by acetyl-CoA/propionyl-CoA/long-chain acyl-CoA carboxylase, biotin carboxylase, biotin carboxyl carrier protein: N018_23615.
  Tabtoxinine-beta-lactam <=> N1-Acetyl-tabtoxinine-beta-lactam. Acetyl-CoA + Tabtoxinine-beta-lactam <=> CoA + N1-Acetyl-tabtoxinine-beta-lactam (R10893, EC 2.3.1.-). Catalysed by acetyltransferase: N018_22960.
  UDP-glucose <=> D-Glucose 1-phosphate. UTP + D-Glucose 1-phosphate <=> Diphosphate + UDP-glucose (R00289, EC 2.7.7.9). Catalysed by UTP--glucose-1-phosphate uridylyltransferase: N018_11655.
  D-Fructose <=> D-Fructose 6-phosphate. ATP + D-Fructose <=> ADP + D-Fructose 6-phosphate (R00760, EC 2.7.1.4). Catalysed by fructokinase: N018_15125.
  Sucrose <=> D-Fructose. Sucrose + H2O <=> D-Fructose + D-Glucose (R00801, EC 3.2.1.26). Catalysed by beta-fructofuranosidase: N018_21880.
  Enzyme N6-(dihydrolipoyl)lysine + NAD+ <=> Enzyme N6-(lipoyl)lysine + NADH + H+ (R07618, EC 1.8.1.4). Catalysed by dihydrolipoyl dehydrogenase: N018_09385.

## Other genes on the map
  glpE (N018_02590): thiosulfate sulfurtransferase [K02439; EC 2.8.1.1]
  N018_18055: phosphate acyltransferase [K03621; EC 2.3.1.274]
  N018_13500: L-lysine 6-monooxygenase [K10531; EC 1.14.13.195, 1.14.13.196]
  N018_24915: N-carbamoylputrescine amidase [K12251; EC 3.5.1.53]

## Modules complete in this genome
  Valine/isoleucine biosynthesis, pyruvate => valine / 2-oxobutanoate => isoleucine (M00019)
  Cysteine biosynthesis, serine => cysteine (M00021)
  Shikimate pathway, phosphoenolpyruvate + erythrose-4P => chorismate (M00022)
  Tryptophan biosynthesis, chorismate => tryptophan (M00023)
  Phenylalanine biosynthesis, chorismate => phenylpyruvate => phenylalanine (M00024)
  Riboflavin biosynthesis, plants and bacteria, GTP => riboflavin/FMN/FAD (M00125)
  Histidine biosynthesis, PRPP => histidine (M00026)
  Tyrosine biosynthesis, chorismate => arogenate => tyrosine (M00040)
  Ubiquinone biosynthesis, prokaryotes, chorismate (+ polyprenyl-PP) => ubiquinol (M00117)
  Threonine biosynthesis, aspartate => homoserine => threonine (M00018)
  Heme biosynthesis, plants and bacteria, glutamate => heme (M00121)
  Leucine biosynthesis, 2-oxoisovalerate => 2-oxoisocaproate (M00432)
  Siroheme biosynthesis, glutamyl-tRNA => siroheme (M00846)
  dTDP-L-Rha biosynthesis, Glc-1P => dTDP-L-Rha (M00793)
  Achromobactin biosynthesis, serine + citrate => achromobactin (M01058)

## Related pathways
  Glycolysis / Gluconeogenesis; Citrate cycle (TCA cycle); Pentose phosphate pathway; Ascorbate and aldarate metabolism; Ubiquinone and other terpenoid-quinone biosynthesis; Arginine biosynthesis; Purine metabolism; Alanine, aspartate and glutamate metabolism; Glycine, serine and threonine metabolism; Monobactam biosynthesis; Cysteine and methionine metabolism; Valine, leucine and isoleucine degradation; Valine, leucine and isoleucine biosynthesis; Lysine biosynthesis; Carbapenem biosynthesis; Histidine metabolism; Tryptophan metabolism; Phenylalanine, tyrosine and tryptophan biosynthesis; Novobiocin biosynthesis; Phosphonate and phosphinate metabolism; Cyanoamino acid metabolism; Starch and sucrose metabolism; Streptomycin biosynthesis; Polyketide sugar unit biosynthesis; Acarbose and validamycin biosynthesis; Glycerophospholipid metabolism; alpha-Linolenic acid metabolism; Glyoxylate and dicarboxylate metabolism; Butanoate metabolism; Riboflavin metabolism; Pantothenate and CoA biosynthesis; Porphyrin metabolism; Terpenoid backbone biosynthesis; Biosynthesis of various alkaloids; Biosynthesis of various other secondary metabolites; Biosynthesis of various antibiotics; Biosynthesis of various plant secondary metabolites; Biosynthesis of siderophore group nonribosomal peptides
